# Microbial metabolism in diverse environments - Streptomyces chromofuscus (part 2 of 2)
KEGG pathway schf01120
Organism: Streptomyces chromofuscus (Prokaryotes > Bacteria > Actinomycetota > Streptomyces)
The steps and any description are KEGG's general ones. This genome's genes are matched to them by orthology.
Only part of this genome's gene assignments is listed here.

## Further reactions
* 5-Aminolevulinate <=> Porphobilinogen. 2 5-Aminolevulinate <=> Porphobilinogen + 2 H2O (R00036, EC 4.2.1.24). Catalysed by porphobilinogen synthase: hemB (IPT68_20665).
* Porphobilinogen <=> Hydroxymethylbilane. 4 Porphobilinogen + H2O <=> Hydroxymethylbilane + 4 Ammonia (R00084, EC 2.5.1.61). Catalysed by hydroxymethylbilane synthase: hemC (IPT68_02760), hemC (IPT68_20655).
* Hydroxymethylbilane <=> Uroporphyrinogen III. Hydroxymethylbilane <=> Uroporphyrinogen III + H2O (R03165, EC 4.2.1.75). Catalysed by uroporphyrinogen-III synthase: IPT68_14345; uroporphyrinogen III methyltransferase / synthase: IPT68_20660.
* Uroporphyrinogen III <=> Precorrin 2. 2 S-Adenosyl-L-methionine + Uroporphyrinogen III <=> 2 S-Adenosyl-L-homocysteine + Precorrin 2 (R03194, EC 2.1.1.107). Catalysed by uroporphyrin-III C-methyltransferase / precorrin-2 dehydrogenase / sirohydrochlorin ferrochelatase: cobA (IPT68_06825); uroporphyrinogen III methyltransferase / synthase: IPT68_20660.
* Precorrin 2 <=> Sirohydrochlorin. Precorrin 2 + NAD+ <=> Sirohydrochlorin + NADH + H+ (R03947, EC 1.3.1.76). Catalysed by uroporphyrin-III C-methyltransferase / precorrin-2 dehydrogenase / sirohydrochlorin ferrochelatase: cobA.
* 3-Phospho-D-glycerate <=> 3-Phosphonooxypyruvate. 3-Phospho-D-glycerate + NAD+ <=> 3-Phosphonooxypyruvate + NADH + H+ (R01513, EC 1.1.1.95). Catalysed by D-3-phosphoglycerate dehydrogenase / 2-oxoglutarate reductase: IPT68_10960, IPT68_26155.
* D-Fructose 6-phosphate <=> D-Erythrose 4-phosphate. D-Fructose 6-phosphate + Orthophosphate <=> Acetyl phosphate + D-Erythrose 4-phosphate + H2O (R00761, EC 4.1.2.22). Catalysed by xylulose-5-phosphate/fructose-6-phosphate phosphoketolase: IPT68_03835.
* D-Fructose 6-phosphate <=> D-Fructose 1,6-bisphosphate. Diphosphate + D-Fructose 6-phosphate <=> Orthophosphate + D-Fructose 1,6-bisphosphate (R00764, EC 2.7.1.90). Catalysed by ATP-dependent phosphofructokinase / diphosphate-dependent phosphofructokinase: IPT68_01395, IPT68_05210, IPT68_09955, IPT68_25730.
* D-Ribose 5-phosphate <=> 5-Phospho-alpha-D-ribose 1-diphosphate. ATP + D-Ribose 5-phosphate <=> AMP + 5-Phospho-alpha-D-ribose 1-diphosphate (R01049, EC 2.7.6.1). Catalysed by ribose-phosphate pyrophosphokinase: IPT68_15180.
* Hydrogen sulfide + O-Acetyl-L-serine <=> Acetate + L-Cysteine. O-Acetyl-L-serine + Hydrogen sulfide <=> L-Cysteine + Acetate (R00897, EC 2.5.1.47). Catalysed by cysteine synthase: IPT68_04390.
* L-Serine <=> 5,10-Methylenetetrahydromethanopterin. L-Serine + 5,6,7,8-Tetrahydromethanopterin <=> 5,10-Methylenetetrahydromethanopterin + Glycine + H2O (R09099, EC 2.1.2.1). Catalysed by glycine hydroxymethyltransferase: IPT68_22145, IPT68_25435, IPT68_25940.
* 2-Phospho-D-glycerate <=> 3-Phospho-D-glycerate (R01518, EC 5.4.2.11). Catalysed by 2,3-bisphosphoglycerate-dependent phosphoglycerate mutase: IPT68_16845.
* alpha-D-Glucose 6-phosphate <=> beta-D-Fructose 6-phosphate (R02740, EC 5.3.1.9). Catalysed by glucose-6-phosphate isomerase: pgi.
* Homogentisate <=> 4-Maleylacetoacetate. Homogentisate + Oxygen <=> 4-Maleylacetoacetate (R02519, EC 1.13.11.5). Catalysed by homogentisate 1,2-dioxygenase: hmgA (IPT68_07740).
* Maleylpyruvate <=> 3-Fumarylpyruvate (R03868, EC 5.2.1.4). Catalysed by maleylpyruvate isomerase: IPT68_09055.
* 4-Hydroxybenzoate <=> Phenol. 4-Hydroxybenzoate <=> Phenol + CO2 (R01238, EC 4.1.1.61). Catalysed by flavin prenyltransferase: IPT68_20880.
* 3,4-Dihydroxybenzoate <=> 3-Carboxy-cis,cis-muconate. 3,4-Dihydroxybenzoate + Oxygen <=> 3-Carboxy-cis,cis-muconate (R01631, EC 1.13.11.3). Catalysed by protocatechuate 3,4-dioxygenase, alpha subunit: pcaG (IPT68_31395); protocatechuate 3,4-dioxygenase, beta subunit: pcaH (IPT68_31400).
* Formate <=> CO2. Formate + NAD+ <=> H+ + CO2 + NADH (R00519, EC 1.17.1.9). Catalysed by formate dehydrogenase major subunit: fdhF (IPT68_01300), IPT68_03965, IPT68_03970; formate dehydrogenase iron-sulfur subunit: IPT68_01295, IPT68_03955; formate dehydrogenase subunit gamma: IPT68_07570, IPT68_32270.
* 4-Hydroxybenzoate <=> 3,4-Dihydroxybenzoate. 4-Hydroxybenzoate + Oxygen + NADPH + H+ <=> 3,4-Dihydroxybenzoate + NADP+ + H2O (R01298, EC 1.14.13.2). Catalysed by p-hydroxybenzoate 3-monooxygenase: IPT68_05605, IPT68_14970.
* Formaldehyde <=> Formate. Formaldehyde + NAD+ + H2O <=> Formate + NADH + H+ (R00604, EC 1.2.1.46). Catalysed by glutathione-independent formaldehyde dehydrogenase: IPT68_02390.
* S-(Hydroxymethyl)glutathione <=> S-Formylglutathione. S-(Hydroxymethyl)glutathione + NAD+ <=> S-Formylglutathione + NADH + H+ (R06983, EC 1.1.1.284). Catalysed by S-(hydroxymethyl)glutathione dehydrogenase / alcohol dehydrogenase: IPT68_07695.
* D-Gluconic acid <=> 6-Phospho-D-gluconate. ATP + D-Gluconic acid <=> ADP + 6-Phospho-D-gluconate (R01737, EC 2.7.1.12). Catalysed by gluconokinase: IPT68_02695, IPT68_07495.
* 2-Dehydro-3-deoxy-D-gluconate <=> (4S)-4,6-Dihydroxy-2,5-dioxohexanoate. 2-Dehydro-3-deoxy-D-gluconate + NAD+ <=> (4S)-4,6-Dihydroxy-2,5-dioxohexanoate + NADH + H+ (R01542, EC 1.1.1.127). Catalysed by 2-dehydro-3-deoxy-D-gluconate 5-dehydrogenase: IPT68_07550.
* L-Aspartate 4-semialdehyde <=> (2S,4S)-4-Hydroxy-2,3,4,5-tetrahydrodipicolinate. L-Aspartate 4-semialdehyde + Pyruvate <=> (2S,4S)-4-Hydroxy-2,3,4,5-tetrahydrodipicolinate + H2O (R10147, EC 4.3.3.7). Catalysed by 4-hydroxy-tetrahydrodipicolinate synthase: dapA (IPT68_08805), IPT68_12115, dapA (IPT68_27235).
* L-2,4-Diaminobutanoate <=> 1,3-Diaminopropane. L-2,4-Diaminobutanoate <=> 1,3-Diaminopropane + CO2 (R07650, EC 4.1.1.86). Catalysed by L-2,4-diaminobutyrate decarboxylase: IPT68_09425, desA.
* Ectoine <=> 5-Hydroxyectoine. Ectoine + 2-Oxoglutarate + Oxygen <=> 5-Hydroxyectoine + Succinate + CO2 (R08050, EC 1.14.11.55). Catalysed by ectoine hydroxylase: thpD (IPT68_08640).
* 3-Hydroxypimeloyl-CoA <=> 3-Oxopimeloyl-CoA. 3-Hydroxypimeloyl-CoA + NAD+ <=> 3-Oxopimeloyl-CoA + NADH + H+ (R05305, EC 1.1.1.35). Catalysed by 3-hydroxyacyl-CoA dehydrogenase / enoyl-CoA hydratase / 3-hydroxybutyryl-CoA epimerase: IPT68_31560.
* 3-Oxopimeloyl-CoA <=> Glutaryl-CoA. 3-Oxopimeloyl-CoA + CoA <=> Glutaryl-CoA + Acetyl-CoA (R05586, EC 2.3.1.16). Catalysed by acetyl-CoA acyltransferase: IPT68_05695, IPT68_28285.
* Xanthine <=> Urate. Xanthine + NAD+ + H2O <=> Urate + NADH + H+ (R02103, EC 1.17.1.4). Catalysed by xanthine dehydrogenase YagR molybdenum-binding subunit: IPT68_03180, IPT68_04765; xanthine dehydrogenase YagS FAD-binding subunit: IPT68_03185, IPT68_04770; xanthine dehydrogenase YagT iron-sulfur-binding subunit: IPT68_03190, IPT68_04775.
* Urate <=> 5-Hydroxyisourate. Urate + Oxygen + H2O <=> 5-Hydroxyisourate + Hydrogen peroxide (R02106, EC 1.7.3.3). Catalysed by urate oxidase: pucL (IPT68_29600).
* 5-Hydroxyisourate <=> 5-Hydroxy-2-oxo-4-ureido-2,5-dihydro-1H-imidazole-5-carboxylate. 5-Hydroxyisourate + H2O <=> 5-Hydroxy-2-oxo-4-ureido-2,5-dihydro-1H-imidazole-5-carboxylate (R06601, EC 3.5.2.17). Catalysed by 5-hydroxyisourate hydrolase: uraH (IPT68_29595).
* 5-Hydroxy-2-oxo-4-ureido-2,5-dihydro-1H-imidazole-5-carboxylate <=> (S)-Allantoin. 5-Hydroxy-2-oxo-4-ureido-2,5-dihydro-1H-imidazole-5-carboxylate <=> (S)-Allantoin + CO2 (R06604, EC 4.1.1.97). Catalysed by 2-oxo-4-hydroxy-4-carboxy-5-ureidoimidazoline decarboxylase: IPT68_22285, uraD (IPT68_29590).
* (S)-Allantoin <=> Allantoate. (S)-Allantoin + H2O <=> Allantoate (R02425, EC 3.5.2.5). Catalysed by allantoinase: allB (IPT68_29795).
* Allantoate <=> (S)-Ureidoglycolate + Urea. Allantoate + H2O <=> (S)-Ureidoglycolate + Urea (R02422, EC 3.5.3.4). Catalysed by allantoicase: alc (IPT68_29800).
* Urea <=> HCO3- + Ammonia. Urea + 2 H2O <=> HCO3- + 2 Ammonia (R13420, EC 3.5.1.5). Catalysed by urease subunit alpha: IPT68_05325, IPT68_26210; urease subunit beta: IPT68_05330; urease subunit gamma: IPT68_05335; urease subunit gamma/beta: ureA (IPT68_26205).
* Ammonia <=> L-Glutamine. ATP + L-Glutamate + Ammonia <=> ADP + Orthophosphate + L-Glutamine (R00253, EC 6.3.1.2). Catalysed by glutamine synthetase: IPT68_07130, glnA (IPT68_10415), IPT68_10470, IPT68_10620, IPT68_31915.
* 1,3,7-Trimethyluric acid <=> 3,6,8-Trimethylallantoin. 1,3,7-Trimethyluric acid + Oxygen + 2 H2O <=> 3,6,8-Trimethylallantoin + CO2 + Hydrogen peroxide (R07981, EC 1.7.3.3). Catalysed by urate oxidase: pucL.
* Acrylic acid <=> Acrylamide. Acrylic acid + Ammonia <=> Acrylamide + H2O (R05551, EC 3.5.1.4). Catalysed by amidase: IPT68_32475, IPT68_32720.
* O-Succinyl-L-homoserine + Hydrogen sulfide <=> L-Homocysteine + Succinate (R01288, EC 2.5.1.48). Catalysed by cystathionine gamma-synthase: IPT68_22860.
* 3-Oxoadipate <=> 2-Maleylacetate. 3-Oxoadipate + NAD+ <=> 2-Maleylacetate + NADH + H+ (R02988, EC 1.3.1.32). Catalysed by maleylacetate reductase: IPT68_02065.
* 3-Oxoadipate <=> 2-Maleylacetate. 3-Oxoadipate + NADP+ <=> 2-Maleylacetate + NADPH + H+ (R02989, EC 1.3.1.32). Catalysed by maleylacetate reductase: IPT68_02065.
* Anthranilate <=> Anthraniloyl-CoA. ATP + Anthranilate + CoA <=> AMP + Diphosphate + Anthraniloyl-CoA (R00982, EC 6.2.1.32). Catalysed by 2-aminobenzoate-CoA ligase: IPT68_28095.
* Anthraniloyl-CoA <=> 2-Amino-5-oxocyclohex-1-enecarbonyl-CoA. Anthraniloyl-CoA + Oxygen + 2 NADH + 2 H+ <=> 2-Amino-5-oxocyclohex-1-enecarbonyl-CoA + H2O + 2 NAD+ (R03998, EC 1.14.13.40). Catalysed by anthraniloyl-CoA monooxygenase: IPT68_28080.
* Anthraniloyl-CoA <=> 2-Amino-5-oxocyclohex-1-enecarbonyl-CoA. Anthraniloyl-CoA + Oxygen + 2 NADPH + 2 H+ <=> 2-Amino-5-oxocyclohex-1-enecarbonyl-CoA + H2O + 2 NADP+ (R03999, EC 1.14.13.40). Catalysed by anthraniloyl-CoA monooxygenase: IPT68_28080.
* Thiosulfate <=> Sulfite. Thiosulfate + Cyanide ion <=> Sulfite + Thiocyanate (R01931, EC 2.8.1.1). Catalysed by thiosulfate/3-mercaptopyruvate sulfurtransferase: IPT68_17115, IPT68_27725.
* Carbamoyl phosphate <=> Ammonia + CO2. ATP + Ammonia + HCO3- <=> ADP + Carbamoyl phosphate + H2O (R00150, EC 2.7.2.2). Catalysed by carbamate kinase: IPT68_29915.
* D-Glucose 1-phosphate <=> UDP-glucose. UTP + D-Glucose 1-phosphate <=> Diphosphate + UDP-glucose (R00289, EC 2.7.7.9). Catalysed by UTP--glucose-1-phosphate uridylyltransferase: IPT68_11975, galU (IPT68_15665).
* UDP-glucose <=> UDP-glucuronate. UDP-glucose + H2O + 2 NAD+ <=> UDP-glucuronate + 2 NADH + 2 H+ (R00286, EC 1.1.1.22). Catalysed by UDPglucose 6-dehydrogenase: IPT68_14765.
* O-Phospho-L-serine <=> L-Serine. O-Phospho-L-serine + H2O <=> L-Serine + Orthophosphate (R00582, EC 3.1.3.3). Catalysed by phosphoserine phosphatase: serB (IPT68_08245), IPT68_18215.
* (R)-Lactate <=> Pyruvate. (R)-Lactate + NAD+ <=> Pyruvate + NADH + H+ (R00704, EC 1.1.1.28). Catalysed by D-lactate dehydrogenase: IPT68_09950.
* Ethanol <=> Acetaldehyde. Ethanol + NADP+ <=> Acetaldehyde + NADPH + H+ (R00746, EC 1.1.1.2). Catalysed by alcohol dehydrogenase (NADP+): IPT68_22815.
* Ethanol <=> Acetaldehyde. Ethanol + NAD+ <=> Acetaldehyde + NADH + H+ (R00754, EC 1.1.1.1). Catalysed by alcohol dehydrogenase: IPT68_28640, IPT68_30375; S-(hydroxymethyl)glutathione dehydrogenase / alcohol dehydrogenase: IPT68_07695; alcohol dehydrogenase, propanol-preferring: IPT68_03065.
* D-Fructose 1-phosphate <=> Glycerone phosphate. D-Fructose 1-phosphate <=> Glycerone phosphate + D-Glyceraldehyde (R02568, EC 4.1.2.13). Catalysed by fructose-bisphosphate aldolase, class II: IPT68_04425, fbaA; fructose-bisphosphate aldolase, class I: IPT68_01405.
* alpha-D-Glucose <=> beta-D-Glucose (R01602, EC 5.1.3.3). Catalysed by aldose 1-epimerase: IPT68_11465, IPT68_11590, IPT68_19515.
* beta-D-Glucose <=> beta-D-Glucose 6-phosphate. ATP + beta-D-Glucose <=> ADP + beta-D-Glucose 6-phosphate (R01600, EC 2.7.1.2). Catalysed by glucokinase: IPT68_04535, IPT68_09990, IPT68_16555, IPT68_29870.
* beta-D-Glucose <=> beta-D-Glucose 6-phosphate. Polyphosphate + beta-D-Glucose <=> Polyphosphate + beta-D-Glucose 6-phosphate (R02187, EC 2.7.1.63). Catalysed by polyphosphate glucokinase: IPT68_23300.
* alpha-D-Glucose <=> alpha-D-Glucose 6-phosphate. ATP + alpha-D-Glucose <=> ADP + alpha-D-Glucose 6-phosphate (R01786, EC 2.7.1.2). Catalysed by glucokinase: IPT68_04535, IPT68_09990, IPT68_16555, IPT68_29870.
* alpha-D-Glucose <=> alpha-D-Glucose 6-phosphate. Polyphosphate + alpha-D-Glucose <=> Polyphosphate + alpha-D-Glucose 6-phosphate (R02189, EC 2.7.1.63). Catalysed by polyphosphate glucokinase: IPT68_23300.
* Butanoyl-CoA <=> Crotonoyl-CoA. Butanoyl-CoA + NADP+ <=> Crotonoyl-CoA + NADPH + H+ (R09738, EC 1.3.1.86). Catalysed by crotonyl-CoA reductase: ccrA (IPT68_30325).
* myo-Inositol <=> 2,4,6/3,5-Pentahydroxycyclohexanone. myo-Inositol + NAD+ <=> 2,4,6/3,5-Pentahydroxycyclohexanone + NADH + H+ (R01183, EC 1.1.1.18). Catalysed by myo-inositol 2-dehydrogenase / D-chiro-inositol 1-dehydrogenase: IPT68_03285, IPT68_29845, IPT68_32085.
* 2,4,6/3,5-Pentahydroxycyclohexanone <=> 3D-3,5/4-Trihydroxycyclohexane-1,2-dione. 2,4,6/3,5-Pentahydroxycyclohexanone <=> 3D-3,5/4-Trihydroxycyclohexane-1,2-dione + H2O (R02782, EC 4.2.1.44). Catalysed by inosose dehydratase: IPT68_32065.
* 3D-3,5/4-Trihydroxycyclohexane-1,2-dione <=> 5-Deoxy-D-glucuronate. 3D-3,5/4-Trihydroxycyclohexane-1,2-dione + H2O <=> 5-Deoxy-D-glucuronate (R08603, EC 3.7.1.22). Catalysed by 3D-(3,5/4)-trihydroxycyclohexane-1,2-dione acylhydrolase (decyclizing): iolD (IPT68_13280).
* 5-Deoxy-D-glucuronate <=> 2-Deoxy-5-keto-D-gluconic acid (R08503, EC 5.3.1.30). Catalysed by 5-deoxy-glucuronate isomerase: iolB (IPT68_13285).
* 2-Deoxy-5-keto-D-gluconic acid <=> 2-Deoxy-5-keto-D-gluconic acid 6-phosphate. 2-Deoxy-5-keto-D-gluconic acid + ATP <=> 2-Deoxy-5-keto-D-gluconic acid 6-phosphate + ADP (R05661, EC 2.7.1.92). Catalysed by 5-dehydro-2-deoxygluconokinase: iolC (IPT68_13295).
* Benzoyl phosphate <=> Benzoate. Benzoyl phosphate + H2O <=> Benzoate + Orthophosphate (R01421, EC 3.6.1.7). Catalysed by acylphosphatase: IPT68_26565.
* Cholesterol <=> Cholest-4-en-3-one. Cholesterol + Oxygen <=> Cholest-4-en-3-one + Hydrogen peroxide (R01459, EC 1.1.3.6). Catalysed by cholesterol oxidase: IPT68_21895.
* Pyridoxamine <=> Pyridoxal. Pyridoxamine + H2O + Oxygen <=> Pyridoxal + Ammonia + Hydrogen peroxide (R01710, EC 1.4.3.5). Catalysed by pyridoxamine 5'-phosphate oxidase: IPT68_16080, pdxH (IPT68_16200).
* Pyridoxine <=> Pyridoxal. Pyridoxine + Oxygen <=> Pyridoxal + Hydrogen peroxide (R01711, EC 1.4.3.5). Catalysed by pyridoxamine 5'-phosphate oxidase: IPT68_16080, pdxH.
* L-Homoserine <=> O-Phospho-L-homoserine. ATP + L-Homoserine <=> ADP + O-Phospho-L-homoserine (R01771, EC 2.7.1.39). Catalysed by homoserine kinase: IPT68_25390.
* O-Phospho-L-homoserine <=> L-Threonine. O-Phospho-L-homoserine + H2O <=> L-Threonine + Orthophosphate (R01466, EC 4.2.3.1). Catalysed by threonine synthase: IPT68_16525, IPT68_25385.
* L-Threonine <=> Glycine. L-Threonine <=> Glycine + Acetaldehyde (R00751, EC 4.1.2.48). Catalysed by threonine aldolase: IPT68_04585, ltaE (IPT68_31235).
* L-Homoserine <=> L-Aspartate 4-semialdehyde. L-Homoserine + NAD+ <=> L-Aspartate 4-semialdehyde + NADH + H+ (R01773, EC 1.1.1.3). Catalysed by homoserine dehydrogenase: IPT68_25380.
* L-Homoserine <=> L-Aspartate 4-semialdehyde. L-Homoserine + NADP+ <=> L-Aspartate 4-semialdehyde + NADPH + H+ (R01775, EC 1.1.1.3). Catalysed by homoserine dehydrogenase: IPT68_25380.
* 3-Hydroxy-9,10-secoandrosta-1,3,5(10)-triene-9,17-dione <=> 3,4-Dihydroxy-9,10-secoandrosta-1,3,5(10)-triene-9,17-dione. 3-Hydroxy-9,10-secoandrosta-1,3,5(10)-triene-9,17-dione + Reduced FMN + Oxygen <=> 3,4-Dihydroxy-9,10-secoandrosta-1,3,5(10)-triene-9,17-dione + FMN + H2O (R09819, EC 1.14.14.12). Catalysed by 3-hydroxy-9,10-secoandrosta-1,3,5(10)-triene-9,17-dione monooxygenase: IPT68_01815.
* L-Rhamnose <=> L-Rhamnulose (R02437, EC 5.3.1.14). Catalysed by L-rhamnose isomerase / sugar isomerase: rhaI (IPT68_32900).
* L-Rhamnulose <=> L-Rhamnulose 1-phosphate. ATP + L-Rhamnulose <=> ADP + L-Rhamnulose 1-phosphate (R03014, EC 2.7.1.5). Catalysed by rhamnulokinase: IPT68_32890.
* N-Succinyl-LL-2,6-diaminoheptanedioate <=> LL-2,6-Diaminoheptanedioate. N-Succinyl-LL-2,6-diaminoheptanedioate + H2O <=> Succinate + LL-2,6-Diaminoheptanedioate (R02734, EC 3.5.1.18). Catalysed by succinyl-diaminopimelate desuccinylase: IPT68_23630.
* LL-2,6-Diaminoheptanedioate <=> meso-2,6-Diaminoheptanedioate (R02735, EC 5.1.1.7). Catalysed by diaminopimelate epimerase: IPT68_27470.
* meso-2,6-Diaminoheptanedioate <=> L-Lysine. meso-2,6-Diaminoheptanedioate <=> L-Lysine + CO2 (R00451, EC 4.1.1.20). Catalysed by diaminopimelate decarboxylase: IPT68_14865, lysA (IPT68_25375).
* L-Fuculose 1-phosphate <=> (S)-Lactaldehyde + Glycerone phosphate. L-Fuculose 1-phosphate <=> Glycerone phosphate + (S)-Lactaldehyde (R02262, EC 4.1.2.17). Catalysed by L-fuculose-phosphate aldolase: IPT68_08500.
* D-Fructose <=> D-Fructose 1-phosphate. Protein N(pi)-phospho-L-histidine + D-Fructose <=> Protein histidine + D-Fructose 1-phosphate (R03232, EC 2.7.1.202). Catalysed by fructose PTS system EIIBC or EIIC component: IPT68_15735.
* 2-Carboxy-2,5-dihydro-5-oxofuran-2-acetate <=> 3-Carboxy-cis,cis-muconate (R03307, EC 5.5.1.2). Catalysed by 3-carboxy-cis,cis-muconate cycloisomerase: pcaB (IPT68_31390).
* 2-Carboxy-2,5-dihydro-5-oxofuran-2-acetate <=> 2-Oxo-2,3-dihydrofuran-5-acetate. 2-Carboxy-2,5-dihydro-5-oxofuran-2-acetate <=> 2-Oxo-2,3-dihydrofuran-5-acetate + CO2 (R03470, EC 4.1.1.44). Catalysed by 3-oxoadipate enol-lactonase / 4-carboxymuconolactone decarboxylase: pcaC, pcaD.
* D-Allose 6-phosphate <=> D-Allulose 6-phosphate (R09030, EC 5.3.1.6). Catalysed by ribose 5-phosphate isomerase B: IPT68_03390, IPT68_12815.
* 3-Hydroxy-3-(4-methylpent-3-en-1-yl)glutaryl-CoA <=> 7-Methyl-3-oxo-6-octenoyl-CoA. 3-Hydroxy-3-(4-methylpent-3-en-1-yl)glutaryl-CoA <=> 7-Methyl-3-oxo-6-octenoyl-CoA + Acetate (R08090, EC 4.1.3.4). Catalysed by hydroxymethylglutaryl-CoA lyase: IPT68_13565.
* 7-Methyl-3-oxo-6-octenoyl-CoA <=> 5-Methylhex-4-enoyl-CoA + Acetyl-CoA. 7-Methyl-3-oxo-6-octenoyl-CoA + CoA <=> 5-Methylhex-4-enoyl-CoA + Acetyl-CoA (R08091, EC 2.3.1.16). Catalysed by acetyl-CoA acyltransferase: IPT68_05695, IPT68_28285.
* (2E)-5-Methylhexa-2,4-dienoyl-CoA <=> 3-Hydroxy-5-methylhex-4-enoyl-CoA. (2E)-5-Methylhexa-2,4-dienoyl-CoA + H2O <=> 3-Hydroxy-5-methylhex-4-enoyl-CoA (R08093, EC 4.2.1.17). Catalysed by enoyl-CoA hydratase: IPT68_25860; 3-hydroxyacyl-CoA dehydrogenase / enoyl-CoA hydratase / 3-hydroxybutyryl-CoA epimerase: IPT68_31560.
* 3-Hydroxy-5-methylhex-4-enoyl-CoA <=> 5-Methyl-3-oxo-4-hexenoyl-CoA. 3-Hydroxy-5-methylhex-4-enoyl-CoA + NAD+ <=> 5-Methyl-3-oxo-4-hexenoyl-CoA + NADH + H+ (R08094, EC 1.1.1.35). Catalysed by 3-hydroxyacyl-CoA dehydrogenase / enoyl-CoA hydratase / 3-hydroxybutyryl-CoA epimerase: IPT68_31560.
* 5-Methyl-3-oxo-4-hexenoyl-CoA <=> 3-Methylcrotonyl-CoA. 5-Methyl-3-oxo-4-hexenoyl-CoA + CoA <=> 3-Methylcrotonyl-CoA + Acetyl-CoA (R08095, EC 2.3.1.16). Catalysed by acetyl-CoA acyltransferase: IPT68_05695, IPT68_28285.
* 2-Chloromaleylacetate <=> 2-Maleylacetate. 2-Chloromaleylacetate + NADH <=> 2-Maleylacetate + NAD+ + Cl- (R05355, EC 1.3.1.32). Catalysed by maleylacetate reductase: IPT68_02065.
* O-Phospho-L-serine <=> 3-Phosphonooxypyruvate. O-Phospho-L-serine + 2-Oxoglutarate <=> 3-Phosphonooxypyruvate + L-Glutamate (R04173, EC 2.6.1.52). Catalysed by phosphoserine aminotransferase: serC (IPT68_16285).
* 2,3,4,5-Tetrahydrodipicolinate <=> (2S,4S)-4-Hydroxy-2,3,4,5-tetrahydrodipicolinate. 2,3,4,5-Tetrahydrodipicolinate + NAD+ + H2O <=> (2S,4S)-4-Hydroxy-2,3,4,5-tetrahydrodipicolinate + NADH + H+ (R04198, EC 1.17.1.8). Catalysed by 4-hydroxy-tetrahydrodipicolinate reductase: IPT68_27210.
* 2,3,4,5-Tetrahydrodipicolinate <=> (2S,4S)-4-Hydroxy-2,3,4,5-tetrahydrodipicolinate. 2,3,4,5-Tetrahydrodipicolinate + NADP+ + H2O <=> (2S,4S)-4-Hydroxy-2,3,4,5-tetrahydrodipicolinate + NADPH + H+ (R04199, EC 1.17.1.8). Catalysed by 4-hydroxy-tetrahydrodipicolinate reductase: IPT68_27210.
* Protoanemonin <=> cis-Acetylacrylate. Protoanemonin + H2O <=> cis-Acetylacrylate (R05510, EC 3.1.1.45). Catalysed by carboxymethylenebutenolidase: IPT68_02685.
* 2-Bromomaleylacetate <=> 2-Maleylacetate. 2-Bromomaleylacetate + NADH + H+ <=> 2-Maleylacetate + NAD+ + Bromide (R07781, EC 1.3.1.32). Catalysed by maleylacetate reductase: IPT68_02065.
* 2,3,4,5-Tetrahydrodipicolinate <=> N-Succinyl-2-L-amino-6-oxoheptanedioate. Succinyl-CoA + 2,3,4,5-Tetrahydrodipicolinate + H2O <=> CoA + N-Succinyl-2-L-amino-6-oxoheptanedioate (R04365, EC 2.3.1.117). Catalysed by 2,3,4,5-tetrahydropyridine-2,6-dicarboxylate N-succinyltransferase: dapD (IPT68_08825).
* N-Succinyl-LL-2,6-diaminoheptanedioate <=> N-Succinyl-2-L-amino-6-oxoheptanedioate. N-Succinyl-LL-2,6-diaminoheptanedioate + 2-Oxoglutarate <=> N-Succinyl-2-L-amino-6-oxoheptanedioate + L-Glutamate (R04475, EC 2.6.1.17). Catalysed by acetylornithine/N-succinyldiaminopimelate aminotransferase: IPT68_06965; N-succinyldiaminopimelate aminotransferase: IPT68_19490.
* cis-4-Carboxymethylenebut-2-en-4-olide <=> 2-Maleylacetate. cis-4-Carboxymethylenebut-2-en-4-olide + H2O <=> 2-Maleylacetate (R03893, EC 3.1.1.45). Catalysed by carboxymethylenebutenolidase: IPT68_02685.
* Parathion <=> Paraoxon. Parathion + [Reduced NADPH---hemoprotein reductase] + Oxygen <=> Paraoxon + [Oxidized NADPH---hemoprotein reductase] + Sulfur + H2O (R05259, EC 1.14.14.1). Catalysed by cytochrome P450 / NADPH-cytochrome P450 reductase: IPT68_29995.
* Chloroacetaldehyde <=> Chloroacetic acid. Chloroacetaldehyde + NAD+ + H2O <=> Chloroacetic acid + NADH + H+ (R05286, EC 1.2.1.3). Catalysed by aldehyde dehydrogenase (NAD+): IPT68_04140, IPT68_07700, IPT68_20205, IPT68_22665, IPT68_29760, IPT68_32295.
* trans-3-Chloro-2-propene-1-ol <=> trans-3-Chloroallyl aldehyde. trans-3-Chloro-2-propene-1-ol + NAD+ <=> trans-3-Chloroallyl aldehyde + NADH + H+ (R05233, EC 1.1.1.1). Catalysed by alcohol dehydrogenase: IPT68_28640, IPT68_30375; S-(hydroxymethyl)glutathione dehydrogenase / alcohol dehydrogenase: IPT68_07695; alcohol dehydrogenase, propanol-preferring: IPT68_03065.
* trans-3-Chloroallyl aldehyde <=> trans-3-Chloroacrylic acid. trans-3-Chloroallyl aldehyde + H2O <=> trans-3-Chloroacrylic acid + 2 H+ (R05237, EC 1.2.1.3). Catalysed by aldehyde dehydrogenase (NAD+): IPT68_04140, IPT68_07700, IPT68_20205, IPT68_22665, IPT68_29760, IPT68_32295.
* cis-3-Chloro-2-propene-1-ol <=> cis-3-Chloroallyl aldehyde. cis-3-Chloro-2-propene-1-ol + NAD+ <=> cis-3-Chloroallyl aldehyde + NADH + H+ (R05234, EC 1.1.1.1). Catalysed by alcohol dehydrogenase: IPT68_28640, IPT68_30375; S-(hydroxymethyl)glutathione dehydrogenase / alcohol dehydrogenase: IPT68_07695; alcohol dehydrogenase, propanol-preferring: IPT68_03065.
* cis-3-Chloroallyl aldehyde <=> cis-3-Chloroacrylic acid. cis-3-Chloroallyl aldehyde + H2O <=> cis-3-Chloroacrylic acid + 2 H+ (R05238, EC 1.2.1.3). Catalysed by aldehyde dehydrogenase (NAD+): IPT68_04140, IPT68_07700, IPT68_20205, IPT68_22665, IPT68_29760, IPT68_32295.
* 2,4-Dichlorophenol <=> 3,5-Dichlorocatechol. 2,4-Dichlorophenol + Oxygen + NADPH + H+ <=> 3,5-Dichlorocatechol + NADP+ + H2O (R03997, EC 1.14.13.20). Catalysed by 2,4-dichlorophenol 6-monooxygenase: IPT68_02060.
* Benzoylacetyl-CoA <=> Benzoyl-CoA. Benzoylacetyl-CoA + CoA <=> Benzoyl-CoA + Acetyl-CoA (R05506, EC 2.3.1.16). Catalysed by acetyl-CoA acyltransferase: IPT68_05695, IPT68_28285.
* 3-(3-Hydroxyphenyl)propanoic acid <=> 3-(2,3-Dihydroxyphenyl)propanoate. 3-(3-Hydroxyphenyl)propanoic acid + Oxygen + NADH + H+ <=> 3-(2,3-Dihydroxyphenyl)propanoate + H2O + NAD+ (R06786, EC 1.14.13.127). Catalysed by 3-(3-hydroxy-phenyl)propionate hydroxylase: IPT68_27385, IPT68_29965.
* Phenylpropanoate <=> cis-3-(Carboxy-ethyl)-3,5-cyclo-hexadiene-1,2-diol. Phenylpropanoate + Oxygen + NADH + H+ <=> cis-3-(Carboxy-ethyl)-3,5-cyclo-hexadiene-1,2-diol + NAD+ (R06782, EC 1.14.12.19). Catalysed by 3-phenylpropionate/trans-cinnamate dioxygenase ferredoxin reductase component: IPT68_04230, IPT68_09885, IPT68_11875; 3-phenylpropionate/trans-cinnamate dioxygenase ferredoxin component: IPT68_08850.
* 2,4,6-Trichlorophenol <=> 2,6-Dichloro-p-benzoquinone. 2,4,6-Trichlorophenol + FADH2 + Oxygen <=> 2,6-Dichloro-p-benzoquinone + FAD + H2O + Cl- (R05449, EC 1.14.14.173). Catalysed by 3,5,6-trichloropyridin-2-ol/2,4,6-trichlorophenol monooxygenase: IPT68_01680.
* 4-Chlorophenol <=> 4-Chlorocatechol. 4-Chlorophenol + Oxygen + NADPH + H+ <=> 4-Chlorocatechol + NADP+ + H2O (R05441, EC 1.14.13.20). Catalysed by 2,4-dichlorophenol 6-monooxygenase: IPT68_02060.
* cis-2-Chloro-4-carboxymethylenebut-2-en-1,4-olide <=> 2-Chloromaleylacetate. cis-2-Chloro-4-carboxymethylenebut-2-en-1,4-olide + H2O <=> 2-Chloromaleylacetate (R05511, EC 3.1.1.45). Catalysed by carboxymethylenebutenolidase: IPT68_02685.
* trans-4-Carboxymethylenebut-2-en-4-olide <=> 2-Maleylacetate. trans-4-Carboxymethylenebut-2-en-4-olide + H2O <=> 2-Maleylacetate (R06838, EC 3.1.1.45). Catalysed by carboxymethylenebutenolidase: IPT68_02685.
* Urea-1-carboxylate <=> CO2. Urea-1-carboxylate + H2O <=> 2 CO2 + 2 Ammonia (R00005, EC 3.5.1.54). Catalysed by allophanate hydrolase: atzF (IPT68_00595).
* Limonene-1,2-epoxide <=> Limonene-1,2-diol. Limonene-1,2-epoxide + H2O <=> Limonene-1,2-diol (R05784, EC 3.3.2.8). Catalysed by limonene-1,2-epoxide hydrolase: IPT68_27935.
* 2,5-Dichloro-carboxymethylenebut-2-en-4-olide <=> 2,5-Dichloro-4-oxohex-2-enedioate. 2,5-Dichloro-carboxymethylenebut-2-en-4-olide + H2O <=> 2,5-Dichloro-4-oxohex-2-enedioate (R06835, EC 3.1.1.45). Catalysed by carboxymethylenebutenolidase: IPT68_02685.
* 2,5-Dichloro-4-oxohex-2-enedioate <=> 2-Chloro-3-oxoadipate. 2,5-Dichloro-4-oxohex-2-enedioate + 2 NADH + 2 H+ <=> 2-Chloro-3-oxoadipate + Hydrochloric acid + 2 NAD+ (R06848, EC 1.3.1.32). Catalysed by maleylacetate reductase: IPT68_02065.
* 1-Hydroxymethylnaphthalene <=> 1-Naphthaldehyde. 1-Hydroxymethylnaphthalene + NAD+ <=> 1-Naphthaldehyde + NADH + H+ (R06917, EC 1.1.1.1). Catalysed by alcohol dehydrogenase: IPT68_28640, IPT68_30375; S-(hydroxymethyl)glutathione dehydrogenase / alcohol dehydrogenase: IPT68_07695; alcohol dehydrogenase, propanol-preferring: IPT68_03065.
* (2-Naphthyl)methanol <=> 2-Naphthaldehyde. (2-Naphthyl)methanol + NAD+ <=> 2-Naphthaldehyde + NADH + H+ (R06927, EC 1.1.1.1). Catalysed by alcohol dehydrogenase: IPT68_28640, IPT68_30375; S-(hydroxymethyl)glutathione dehydrogenase / alcohol dehydrogenase: IPT68_07695; alcohol dehydrogenase, propanol-preferring: IPT68_03065.
* 2-Phenylacetamide <=> Phenylacetic acid. 2-Phenylacetamide + H2O <=> Phenylacetic acid + Ammonia (R02540, EC 3.5.1.4). Catalysed by amidase: IPT68_32475, IPT68_32720.
* Benzamide <=> Benzoate. Benzamide + H2O <=> Benzoate + Ammonia (R05590, EC 3.5.1.4). Catalysed by amidase: IPT68_32475, IPT68_32720.
* 5-Fluoromuconolactone <=> 2-Maleylacetate. 5-Fluoromuconolactone + H2O <=> 2-Maleylacetate + Hydrofluoric acid (R08120, EC 3.1.1.45). Catalysed by carboxymethylenebutenolidase: IPT68_02685.
* 4-Fluoromuconolactone <=> 2-Maleylacetate. 4-Fluoromuconolactone + H2O <=> 2-Maleylacetate + Hydrofluoric acid (R08121, EC 3.1.1.45). Catalysed by carboxymethylenebutenolidase: IPT68_02685.
* L-Fucose <=> L-Fucono-1,5-lactone. L-Fucose + NAD+ <=> L-Fucono-1,5-lactone + NADH + H+ (R08926, EC 1.1.1.122). Catalysed by D-threo-aldose 1-dehydrogenase: IPT68_07560.
* L-Fucono-1,5-lactone <=> L-Fuconate. L-Fucono-1,5-lactone + H2O <=> L-Fuconate (R10689, EC 3.1.1.120). Catalysed by L-fucono-1,5-lactonase: IPT68_07515.
* 2,3,5-Trichlorodienelactone <=> 2,3,5-Trichloromaleylacetate. 2,3,5-Trichlorodienelactone + H2O <=> 2,3,5-Trichloromaleylacetate (R09136, EC 3.1.1.45). Catalysed by carboxymethylenebutenolidase: IPT68_02685.
* 2,3,5-Trichloromaleylacetate <=> 2,4-Dichloro-3-oxoadipate. 2,3,5-Trichloromaleylacetate + 2 NADH + 2 H+ <=> 2,4-Dichloro-3-oxoadipate + 2 NAD+ + Hydrochloric acid (R09137, EC 1.3.1.32). Catalysed by maleylacetate reductase: IPT68_02065.
* 2,3,5-Trichloromaleylacetate <=> 2,4-Dichloro-3-oxoadipate. 2,3,5-Trichloromaleylacetate + 2 NADPH + 2 H+ <=> 2,4-Dichloro-3-oxoadipate + 2 NADP+ + Hydrochloric acid (R09138, EC 1.3.1.32). Catalysed by maleylacetate reductase: IPT68_02065.
* 3-Chloro-2-methyldienelactone <=> 3-Chloro-2-methylmaleylacetate. 3-Chloro-2-methyldienelactone + H2O <=> 3-Chloro-2-methylmaleylacetate (R09220, EC 3.1.1.45). Catalysed by carboxymethylenebutenolidase: IPT68_02685.
* 2-Chloro-5-methyl-cis-dienelactone <=> 2-Chloro-5-methylmaleylacetate. 2-Chloro-5-methyl-cis-dienelactone + H2O <=> 2-Chloro-5-methylmaleylacetate (R09222, EC 3.1.1.45). Catalysed by carboxymethylenebutenolidase: IPT68_02685.
* 2-Chloro-5-methylmaleylacetate <=> 5-Methylmaleylacetate. 2-Chloro-5-methylmaleylacetate + NADH + H+ <=> 5-Methylmaleylacetate + NAD+ + Hydrochloric acid (R09223, EC 1.3.1.32). Catalysed by maleylacetate reductase: IPT68_02065.
* 5-Methylmaleylacetate <=> 2-Methyl-3-oxoadipate. 5-Methylmaleylacetate + NADH + H+ <=> 2-Methyl-3-oxoadipate + NAD+ (R09224, EC 1.3.1.32). Catalysed by maleylacetate reductase: IPT68_02065.
* (4S)-Limonene-1,2-epoxide <=> (1R,2R,4S)-Limonene-1,2-diol. (4S)-Limonene-1,2-epoxide + H2O <=> (1R,2R,4S)-Limonene-1,2-diol (R09387, EC 3.3.2.8). Catalysed by limonene-1,2-epoxide hydrolase: IPT68_27935.
* 1D-chiro-Inositol <=> 1-Keto-D-chiro-inositol. 1D-chiro-Inositol + NAD+ <=> 1-Keto-D-chiro-inositol + NADH + H+ (R09951, EC 1.1.1.369). Catalysed by myo-inositol 2-dehydrogenase / D-chiro-inositol 1-dehydrogenase: IPT68_03285, IPT68_29845, IPT68_32085.
* Methanesulfonic acid <=> Sulfite. Methanesulfonic acid + Reduced FMN + Oxygen <=> FMN + Sulfite + H2O + Formaldehyde (R10206, EC 1.14.14.34, 1.14.14.5). Catalysed by FMN reductase: IPT68_20750.
* 3,24-Dioxocholest-4-en-26-oyl-CoA <=> 3-Oxochol-4-en-24-oyl-CoA. 3,24-Dioxocholest-4-en-26-oyl-CoA + CoA <=> 3-Oxochol-4-en-24-oyl-CoA + Propanoyl-CoA (R13467, EC 2.3.1.16). Catalysed by acetyl-CoA acyltransferase: IPT68_05695, IPT68_28285.
* 3,22-Dioxochol-4-en-24-oyl-CoA <=> 3-Oxopregnene-20-carboxyl-CoA. 3,22-Dioxochol-4-en-24-oyl-CoA + CoA <=> 3-Oxopregnene-20-carboxyl-CoA + Acetyl-CoA (R13471, EC 2.3.1.16). Catalysed by acetyl-CoA acyltransferase: IPT68_05695, IPT68_28285.
* 3-[(3aS,4S,5R,7aS)-5-Hydroxy-7a-methyl-1-oxooctahydro-1H-inden-4-yl]-3-oxopropanoyl-CoA <=> (3aS,4S,5R,7aS)-5-Hydroxy-7a-methyl-1-oxooctahydro-1H-indene-4-carboxyl-CoA + Acetyl-CoA. 3-[(3aS,4S,5R,7aS)-5-Hydroxy-7a-methyl-1-oxooctahydro-1H-inden-4-yl]-3-oxopropanoyl-CoA + CoA <=> (3aS,4S,5R,7aS)-5-Hydroxy-7a-methyl-1-oxooctahydro-1H-indene-4-carboxyl-CoA + Acetyl-CoA (R13479, EC 2.3.1.16). Catalysed by acetyl-CoA acyltransferase: IPT68_05695, IPT68_28285.
* 9-Carboxy-6-methyl-3,7-dioxononanoyl-CoA <=> 7-Carboxy-4-methyl-5-oxoheptanoyl-CoA. 9-Carboxy-6-methyl-3,7-dioxononanoyl-CoA + CoA <=> 7-Carboxy-4-methyl-5-oxoheptanoyl-CoA + Acetyl-CoA (R13483, EC 2.3.1.16). Catalysed by acetyl-CoA acyltransferase: IPT68_05695, IPT68_28285.
* Guanidine <=> Carboxyguanidine. ATP + Guanidine + HCO3- <=> ADP + Orthophosphate + Carboxyguanidine (R13626, EC 6.3.4.26). Catalysed by urea/guanidine carboxylase: IPT68_00590.

## Other genes on the map
* IPT68_31550: CoA transferase [K01796; EC 5.1.99.4]

## Modules complete in this genome
* Ectoine biosynthesis, aspartate => ectoine (M00033)
* Pentose phosphate pathway (Pentose phosphate cycle) (M00004)
* Pentose phosphate pathway, oxidative phase, glucose-6P => ribulose-5P (M00006)
* Pentose phosphate pathway, non-oxidative phase, fructose-6P => ribose-5P (M00007)
* Assimilatory sulfate reduction, sulfate => H2S (M00176)
* Phosphate acetyltransferase-acetate kinase pathway, acetyl-CoA => acetate (M00579)
* CAM (Crassulacean acid metabolism), dark (M00168)

## Related pathways
* Glycolysis / Gluconeogenesis; Citrate cycle (TCA cycle); Pentose phosphate pathway; Fructose and mannose metabolism; Ascorbate and aldarate metabolism; Purine metabolism; Glycine, serine and threonine metabolism; Lysine biosynthesis; Lysine degradation; Tyrosine metabolism; Phenylalanine metabolism; Chlorocyclohexane and chlorobenzene degradation; Benzoate degradation; Fluorobenzoate degradation; Phosphonate and phosphinate metabolism; Inositol phosphate metabolism; Pyruvate metabolism; Xylene degradation; Toluene degradation; Chloroalkane and chloroalkene degradation; Naphthalene degradation; Aminobenzoate degradation; Glyoxylate and dicarboxylate metabolism; Styrene degradation; Methane metabolism; Carbon fixation by Calvin cycle; Other carbon fixation pathways; Vitamin B6 metabolism; Nicotinate and nicotinamide metabolism; Atrazine degradation; Limonene degradation; Pinene, camphor and geraniol degradation; Nitrogen metabolism; Sulfur metabolism; Caprolactam degradation; Steroid degradation
